One subsystem of iAH991_bigg_view (Unsaif/metabolic_modelling_advancements), a genome-scale metabolic model of Bacteroides thetaiotaomicron VPI-5482: 23 reactions and 10 genes.

reaction | equation | compartment | EC | gene rule | PMID
acetolactate synthase | H+ + 2 pyruvate -> CO2 + (S)-2-Acetolactate | cytosol | 4.1.3.18 | BT_2076 and BT_2077 | -
ketol-acid reductoisomerase (2,3-dihydroxy-3-methylbutanoate) | NADP+ + (R)-2,3-Dihydroxy-3-methylbutanoate <-> H+ + NADPH + (S)-2-Acetolactate | cytosol | 1.1.1.86 | BT_2074 | -
citramalate synthase | H2O + pyruvate + Acetyl-CoA <-> H+ + CoA + (R)-2-Methylmalate | cytosol | 2.3.1.182 | BT_1858 | -
(R)-2-methylmalate dehydratase | (R)-2-Methylmalate <-> H2O + 2-Methylmaleate | cytosol | 4.2.1.35 | BT_1859 and BT_1860 | -
3-isopropylmalate/(R)-2-methylmalate dehydratase | H2O + 2-Methylmaleate <-> D-erythro-3-Methylmalate | cytosol | 4.2.1.35 | BT_1859 and BT_1860 | -
(2R,3S)-3-methylmalate:NAD+ oxidoreductase | D-erythro-3-Methylmalate + NAD+ -> CO2 + NADH + 2-Oxobutanoate | cytosol | 1.1.1.85 | BT_1857 | -
2-aceto-2-hydroxybutanoate synthase | H+ + pyruvate + 2-Oxobutanoate -> CO2 + (S)-2-Aceto-2-hydroxybutanoate | cytosol | 2.2.1.6 | BT_2076 and BT_2077 | -
ketol-acid reductoisomerase (2-Acetolactate) | H+ + NADPH + (S)-2-Aceto-2-hydroxybutanoate <-> NADP+ + (R)-2,3-Dihydroxy-3-methylpentanoate | cytosol | 1.1.1.86 | BT_2074 | -
Dihydroxy-acid dehydratase (2,3-dihydroxy-3-methylpentanoate) | (R)-2,3-Dihydroxy-3-methylpentanoate -> H2O + (S)-3-Methyl-2-oxopentanoate | cytosol | 4.2.1.9 | BT_2078 | -
isoleucine transaminase | 2-Oxoglutarate + L-Isoleucine <-> L-Glutamate + (S)-3-Methyl-2-oxopentanoate | cytosol | 2.6.1.42 | BT_3892 | -
2-oxoisovalerate dehydrogenase (acylating; 3-methyl-2-oxopentanoate) | CoA + NAD+ + (S)-3-Methyl-2-oxopentanoate -> 2-Methylbutanoyl-CoA + CO2 + NADH | cytosol | 1.2.1.25 | - | -
leucine transaminase | 2-Oxoglutarate + L-Leucine <-> L-Glutamate + 4-Methyl-2-oxopentanoate | cytosol | 2.6.1.6 | BT_3892 | -
2-oxoisovalerate dehydrogenase (acylating; 4-methyl-2-oxopentaoate) | CoA + NAD+ + 4-Methyl-2-oxopentanoate <-> CO2 + NADH + Isovaleryl-CoA | cytosol | 1.2.1.25 | - | -
valine transaminase | 2-Oxoglutarate + L-Valine <-> L-Glutamate + 3-Methyl-2-oxobutanoate | cytosol | 2.6.1.42 | BT_3892 | -
2-isopropylmalate synthase | H2O + Acetyl-CoA + 3-Methyl-2-oxobutanoate -> H+ + CoA + 3-Carboxy-3-hydroxy-4-methylpentanoate | cytosol | 4.1.3.12 | BT_1861 | 6440485
2-isopropylmalate hydratase | H2O + 2-Isopropylmaleate <-> 3-Carboxy-3-hydroxy-4-methylpentanoate | cytosol | 4.2.1.33 | BT_1859 and BT_1860 | -
2-oxoisovalerate dehydrogenase (acylating; 3-methyl-2-oxobutanoate) | CoA + NAD+ + 3-Methyl-2-oxobutanoate -> CO2 + NADH + Isobutyryl-CoA | cytosol | 1.2.1.25 | - | -
dihydroxy-acid dehydratase (2,3-dihydroxy-3-methylbutanoate) | (R)-2,3-Dihydroxy-3-methylbutanoate -> H2O + 3-Methyl-2-oxobutanoate | cytosol | 4.2.1.9 | BT_2078 | -
3-isopropylmalate dehydrogenase (EC 1.1.1.85) | NAD+ + 3-Carboxy-2-hydroxy-4-methylpentanoate <-> H+ + NADH + 3-Carboxy-4-methyl-2-oxopentanoate | cytosol | 1.1.1.85 | BT_1857 | 8569539
2-Oxo-4-methyl-3-carboxypentanoate decarboxylation | H+ + 3-Carboxy-4-methyl-2-oxopentanoate -> CO2 + 4-Methyl-2-oxopentanoate | cytosol | 1.1.1.85 | - | -
3-isopropylmalate dehydratase | 3-Carboxy-2-hydroxy-4-methylpentanoate <-> H2O + 2-Isopropylmaleate | cytosol | 4.2.1.33 | BT_1859 and BT_1860 | -
Leucine oxidation by gut bacteria | 2 H2O + 3 L-Leucine -> CO2 + 3 Ammonium + 2 Isocaproate + Isovalerate, 3-Methylbutanoate | cytosol | - | - | 1541601, 3572204, 16887608
Valine oxidation by gut bacteria | 4 H2O + 5 L-Valine -> H+ + CO2 + 5 Ammonium + 6 Isobutyrate, 2-Methylpropanoate | cytosol | - | - | 3572204, 16887608

Subsystem: Valine, Leucine, and Isoleucine Metabolism